SGB_006 (petemeng/metagenomics-best-practices): ectoine biosynthesis
Organism: an organism or community that the file does not name
3 reactions and 5 genes.

reaction | equation | compartment | EC | gene rule | PMID
ATP:L-aspartate 4-phosphotransferase | ATP + L-Aspartate <=> ADP + 4-Phospho-L-aspartate | cytosol | 2.7.2.4 | SGB_006__k141_24474_1 or SGB_006__k141_37487_6 or SGB_006__k141_37740_2 | -
L-Aspartate-4-semialdehyde:NADP+ oxidoreductase (phosphorylating) | Phosphate + NADP + L-Aspartate4-semialdehyde <=> H+ + NADPH + 4-Phospho-L-aspartate | cytosol | 1.2.1.11 | SGB_006__k141_39904_3 | -
L-2,4-diaminobutyrate:2-oxoglutarate 4-aminotransferase | L-Glutamate + L-Aspartate4-semialdehyde <=> 2-Oxoglutarate + L-2,4-Diaminobutyrate | cytosol | 2.6.1.76 | SGB_006__k141_51712_2 | -

Genes: SGB_006__k141_24474_1, SGB_006__k141_37487_6, SGB_006__k141_37740_2, SGB_006__k141_39904_3, SGB_006__k141_51712_2